Pentose and glucuronate interconversions in Acinetobacter sp OIFC021
Subsystem of AGORA2 Acinetobacter sp OIFC021, a genome-scale metabolic model of Acinetobacter sp OIFC021, version 2.01. It holds 4 reactions and 5 genes.

reaction | equation | compartment | EC | gene rule | PMID
25DOPOX: 2,5-dioxopentanoate:NADP+ 5-oxidoreductase | 2,5-Dioxopentanoate + H2O + NADP+ <=> 2-Oxoglutarate + 2 H+ + NADPH | cytosol | 1.2.1.3, 1.2.1.26 | ACIN5021_RS06365 or ACIN5021_RS14155 | -
A5PISO: arabinose-5-phosphate isomerase | D-ribulose 5-phosphate(2-) <=> D-Arabinose 5-phosphate | cytosol | 5.3.1.13 | ACIN5021_RS14605 | -
RB5PE: L-ribulose-5-phosphate 3-epimerase | L-Ribulose 5-phosphate <=> L-Xylulose 5-phosphate | cytosol | 5.1.3.22, 5.-.-.- | 903928.3.1624_38.peg | -
XYLTH: D-Xylonate hydro-lyase | D-Xylonate => 2-Dehydro-3-deoxy-D-xylonate + H2O | cytosol | 4.2.1.82 | ACIN5021_RS06370 | -